Pathway: Metabolic pathways - Streptomyces lydicus A02 (part 7 of 9)
KEGG pathway sld01100
Organism: Streptomyces lydicus A02 (Prokaryotes > Bacteria > Actinomycetota > Streptomyces)
Genes are placed on KEGG's reference pathway by orthology. The organism may not use every step.

Further reactions:
2-Methylprop-2-enoyl-CoA <=> (S)-3-Hydroxyisobutyryl-CoA. 2-Methylprop-2-enoyl-CoA + H2O <=> (S)-3-Hydroxyisobutyryl-CoA (R04224, EC 4.2.1.17). Catalysed by enoyl-CoA hydratase: T261_2618; 3-hydroxyacyl-CoA dehydrogenase / enoyl-CoA hydratase / 3-hydroxybutyryl-CoA epimerase: T261_1241.
(S)-3-Hydroxyisobutyrate <=> (S)-Methylmalonate semialdehyde. (S)-3-Hydroxyisobutyrate + NAD+ <=> (S)-Methylmalonate semialdehyde + NADH + H+ (R05066, EC 1.1.1.31). Catalysed by 3-hydroxyisobutyrate dehydrogenase: T261_8544.
(S)-Methylmalonate semialdehyde <=> Propanoyl-CoA. (S)-Methylmalonate semialdehyde + CoA + NAD+ <=> Propanoyl-CoA + CO2 + NADH + H+ (R00935, EC 1.2.1.27). Catalysed by malonate-semialdehyde dehydrogenase (acetylating) / methylmalonate-semialdehyde dehydrogenase: T261_5352.
(S)-Methylmalonate semialdehyde <=> Methylmalonate. (S)-Methylmalonate semialdehyde + NAD+ + H2O <=> Methylmalonate + NADH + H+ (R03869, EC 1.2.1.3). Catalysed by aldehyde dehydrogenase (NAD+): T261_0279, T261_3121, T261_3733, T261_5765, T261_6504.
(S)-Methylmalonate semialdehyde <=> L-3-Aminoisobutanoate. L-3-Aminoisobutanoate + 2-Oxoglutarate <=> (S)-Methylmalonate semialdehyde + L-Glutamate (R04188, EC 2.6.1.22). Catalysed by 4-aminobutyrate aminotransferase / (S)-3-amino-2-methylpropionate transaminase / 5-aminovalerate transaminase: T261_2398.
2-Methylpropanoyl-CoA <=> [Dihydrolipoyllysine-residue (2-methylpropanoyl)transferase] S-(2-methylpropanoyl)dihydrolipoyllysine. 2-Methylpropanoyl-CoA + Enzyme N6-(dihydrolipoyl)lysine <=> CoA + [Dihydrolipoyllysine-residue (2-methylpropanoyl)transferase] S-(2-methylpropanoyl)dihydrolipoyllysine (R02662, EC 2.3.1.168). Catalysed by 2-oxoisovalerate dehydrogenase E2 component (dihydrolipoyl transacylase): T261_4203, T261_4219.
Phenylpyruvate <=> 2-Hydroxyphenylacetate. Phenylpyruvate + Oxygen <=> 2-Hydroxyphenylacetate + CO2 (R01372, EC 1.13.11.27). Catalysed by 4-hydroxyphenylpyruvate dioxygenase: T261_5189.
2-Phenylacetamide <=> Phenylacetic acid. 2-Phenylacetamide + H2O <=> Phenylacetic acid + Ammonia (R02540, EC 3.5.1.4). Catalysed by amidase: T261_1251, T261_1788, T261_2097, T261_2275, T261_2955, T261_6513.
Maleylpyruvate <=> 3-Fumarylpyruvate (R03868, EC 5.2.1.4). Catalysed by maleylpyruvate isomerase: T261_5637, T261_6217, T261_6679.
L-Phenylalanine <=> 2-Phenylacetamide. L-Phenylalanine + Oxygen <=> 2-Phenylacetamide + CO2 (R00698, EC 1.11.1.21). Catalysed by catalase-peroxidase: T261_0352.
L-Phenylalanine <=> Phenethylamine. L-Phenylalanine <=> Phenethylamine + CO2 (R00699, EC 4.1.1.28). Catalysed by aromatic-L-amino-acid/L-tryptophan decarboxylase: T261_00732.
L-Tyrosine + 3,4-Dihydroxy-L-phenylalanine <=> Dopaquinone. 3,4-Dihydroxy-L-phenylalanine + L-Tyrosine + Oxygen <=> Dopaquinone + 3,4-Dihydroxy-L-phenylalanine + H2O (R02078, EC 1.14.18.1). Catalysed by tyrosinase: T261_0115, T261_8487.
Mandelonitrile <=> Prunasin. Prunasin + H2O <=> Mandelonitrile + D-Glucose (R02558, EC 3.2.1.21). Catalysed by beta-glucosidase: T261_1510, T261_5668; beta-glucosidase: T261_5536.
Prunasin <=> Amygdalin. Prunasin + D-Glucose <=> Amygdalin + H2O (R02985, EC 3.2.1.21). Catalysed by beta-glucosidase: T261_1510, T261_5668; beta-glucosidase: T261_5536.
Quercetin <=> Isoquercitrin. Isoquercitrin + H2O <=> Quercetin + beta-D-Glucose (R13065, EC 3.2.1.21). Catalysed by beta-glucosidase: T261_1510, T261_5668; beta-glucosidase: T261_5536.
4-Coumaryl alcohol <=> p-Hydroxyphenyl lignin (R04007, EC 1.11.1.21). Catalysed by catalase-peroxidase: T261_0352.
Coniferyl alcohol <=> Guaiacyl lignin (R02596, EC 1.11.1.21). Catalysed by catalase-peroxidase: T261_0352.
Sinapyl alcohol <=> Syringyl lignin (R03919, EC 1.11.1.21). Catalysed by catalase-peroxidase: T261_0352.
Itaconate <=> Itaconyl-CoA. ATP + Itaconate + CoA <=> ADP + Orthophosphate + Itaconyl-CoA (R02404, EC 6.2.1.5). Catalysed by succinyl-CoA synthetase alpha subunit: T261_3246; succinyl-CoA synthetase beta subunit: T261_3247.
2-Deoxy-5-keto-D-gluconic acid 6-phosphate <=> 2-Deoxy-5-keto-D-gluconic acid. 2-Deoxy-5-keto-D-gluconic acid + ATP <=> 2-Deoxy-5-keto-D-gluconic acid 6-phosphate + ADP (R05661, EC 2.7.1.92). Catalysed by 5-dehydro-2-deoxygluconokinase: T261_5348.
D-Fructose 6-phosphate <=> D-Fructose 1,6-bisphosphate. Diphosphate + D-Fructose 6-phosphate <=> Orthophosphate + D-Fructose 1,6-bisphosphate (R00764, EC 2.7.1.90). Catalysed by ATP-dependent phosphofructokinase / diphosphate-dependent phosphofructokinase: T261_0503, T261_2643, T261_6048.
D-Ribulose 5-phosphate <=> D-Ribulose. ATP + D-Ribulose <=> ADP + D-Ribulose 5-phosphate (R01526, EC 2.7.1.47). Catalysed by D-ribulokinase: T261_1072.
GTP <=> Guanosine 3'-diphosphate 5'-triphosphate. ATP + GTP <=> AMP + Guanosine 3'-diphosphate 5'-triphosphate (R00429, EC 2.7.6.5). Catalysed by GTP diphosphokinase / guanosine-3',5'-bis(diphosphate) 3'-diphosphatase: T261_2290, T261_6745.
Guanosine 3'-diphosphate 5'-triphosphate <=> Guanosine 3',5'-bis(diphosphate). Guanosine 3'-diphosphate 5'-triphosphate + H2O <=> Guanosine 3',5'-bis(diphosphate) + Orthophosphate (R03409, EC 3.6.1.11, 3.6.1.40). Catalysed by exopolyphosphatase / guanosine-5'-triphosphate,3'-diphosphate pyrophosphatase: T261_03813, T261_05184.
Guanosine 3',5'-bis(diphosphate) <=> GDP. Guanosine 3',5'-bis(diphosphate) + H2O <=> GDP + Diphosphate (R00336, EC 3.1.7.2). Catalysed by GTP diphosphokinase / guanosine-3',5'-bis(diphosphate) 3'-diphosphatase: T261_2290, T261_6745.
GDP <=> GTP. GTP + Pyruvate <=> GDP + Phosphoenolpyruvate (R00430, EC 2.7.1.40). Catalysed by pyruvate kinase: T261_2646, T261_6171.
GTP <=> 3',5'-Cyclic GMP. GTP <=> 3',5'-Cyclic GMP + Diphosphate (R00434, EC 4.6.1.1). Catalysed by adenylate cyclase: T261_3097.
Guanine <=> GMP. GMP + Diphosphate <=> Guanine + 5-Phospho-alpha-D-ribose 1-diphosphate (R01229, EC 2.4.2.8). Catalysed by hypoxanthine phosphoribosyltransferase: T261_3705.
Xanthine <=> Xanthosine 5'-phosphate. Xanthosine 5'-phosphate + Diphosphate <=> Xanthine + 5-Phospho-alpha-D-ribose 1-diphosphate (R02142, EC 2.4.2.8). Catalysed by hypoxanthine phosphoribosyltransferase: T261_3705.
Xanthosine 5'-phosphate <=> Xanthosine. Xanthosine 5'-phosphate + H2O <=> Xanthosine + Orthophosphate (R02719, EC 3.1.3.5). Catalysed by 5'-nucleotidase: T261_3530, T261_6682; 5'-nucleotidase: T261_5257.
Xanthosine <=> Xanthine. Xanthosine + Orthophosphate <=> Xanthine + alpha-D-Ribose 1-phosphate (R02297, EC 2.4.2.1). Catalysed by purine-nucleoside phosphorylase: T261_3117.
dGTP <=> dGMP. dGTP + H2O <=> dGMP + Diphosphate (R01855, EC 3.6.1.-). Catalysed by XTP/dITP diphosphohydrolase: T261_5214.
dGTP <=> Deoxyguanosine. dGTP + H2O <=> Deoxyguanosine + Triphosphate (R01856, EC 3.1.5.1). Catalysed by dGTPase: T261_5626.
Deoxyguanosine <=> dGMP. dGMP + H2O <=> Deoxyguanosine + Orthophosphate (R01968, EC 3.1.3.5). Catalysed by 5'-nucleotidase: T261_3530, T261_6682; 5'-nucleotidase: T261_5257.
Deoxyguanosine <=> Guanine. Deoxyguanosine + Orthophosphate <=> Guanine + 2-Deoxy-D-ribose 1-phosphate (R01969, EC 2.4.2.1). Catalysed by purine-nucleoside phosphorylase: T261_3117.
Tetrahydrofolate <=> 10-Formyltetrahydrofolate. 10-Formyltetrahydrofolate + H2O <=> Formate + Tetrahydrofolate (R00944, EC 3.5.1.10). Catalysed by formyltetrahydrofolate deformylase: T261_3311.
Folinic acid <=> 5,10-Methenyltetrahydrofolate. ATP + Folinic acid + H+ <=> ADP + Orthophosphate + 5,10-Methenyltetrahydrofolate (R02301, EC 6.3.3.2). Catalysed by 5-formyltetrahydrofolate cyclo-ligase: T261_4879.
Tetrahydrofolate <=> 10-Formyltetrahydrofolate. L-Methionyl-tRNA + 10-Formyltetrahydrofolate <=> Tetrahydrofolate + N-Formylmethionyl-tRNA (R03940, EC 2.1.2.9). Catalysed by methionyl-tRNA formyltransferase: T261_6784.
Tetrahydrofolate <=> 5,10-Methenyltetrahydrofolate. 5'-Phosphoribosylglycinamide + 5,10-Methenyltetrahydrofolate + H2O <=> 5'-Phosphoribosyl-N-formylglycinamide + Tetrahydrofolate (R04326, EC 2.1.2.2). Catalysed by phosphoribosylglycinamide formyltransferase 1: T261_3242.
Thiosulfate <=> Sulfite. Thiosulfate + Cyanide ion <=> Sulfite + Thiocyanate (R01931, EC 2.8.1.1). Catalysed by thiosulfate/3-mercaptopyruvate sulfurtransferase: T261_2174, T261_3551.
Adenylyl sulfate <=> P1,P4-Bis(5'-adenosyl)tetraphosphate. Adenylyl sulfate + ATP <=> Sulfate + P1,P4-Bis(5'-adenosyl)tetraphosphate (R01618, EC 2.7.7.53). Catalysed by ATP adenylyltransferase: T261_6725.
AMP <=> Adenosine. ATP + Adenosine <=> ADP + AMP (R00185, EC 2.7.1.20). Catalysed by adenosine kinase: T261_6015.
Adenosine <=> Adenine. Adenosine + Orthophosphate <=> Adenine + alpha-D-Ribose 1-phosphate (R01561, EC 2.4.2.1). Catalysed by purine-nucleoside phosphorylase: T261_3117; purine-nucleoside/S-methyl-5'-thioadenosine phosphorylase / adenosine deaminase: T261_6091.
AMP <=> Adenine. AMP + Diphosphate <=> Adenine + 5-Phospho-alpha-D-ribose 1-diphosphate (R00190, EC 2.4.2.7). Catalysed by adenine phosphoribosyltransferase: T261_6744.
P1,P4-Bis(5'-adenosyl)tetraphosphate <=> ADP. ADP + ATP <=> Orthophosphate + P1,P4-Bis(5'-adenosyl)tetraphosphate (R00126, EC 2.7.7.53). Catalysed by ATP adenylyltransferase: T261_6725.
ATP <=> 3',5'-Cyclic AMP. ATP <=> 3',5'-Cyclic AMP + Diphosphate (R00089, EC 4.6.1.1). Catalysed by adenylate cyclase: T261_3097.
dATP <=> dADP. dATP + Pyruvate <=> dADP + Phosphoenolpyruvate (R01138, EC 2.7.1.40). Catalysed by pyruvate kinase: T261_2646, T261_6171.
dADP <=> dAMP. ATP + dAMP <=> ADP + dADP (R01547, EC 2.7.4.3). Catalysed by adenylate kinase: T261_4685.
dAMP <=> Deoxyadenosine. dAMP + H2O <=> Deoxyadenosine + Orthophosphate (R02088, EC 3.1.3.5). Catalysed by 5'-nucleotidase: T261_3530, T261_6682; 5'-nucleotidase: T261_5257.
Deoxyadenosine <=> Deoxyinosine. Deoxyadenosine + H2O <=> Deoxyinosine + Ammonia (R02556, EC 3.5.4.4). Catalysed by adenosine deaminase: T261_0216, T261_3136, T261_4646, T261_6961.
Deoxyadenosine <=> Adenine. Deoxyadenosine + Orthophosphate <=> Adenine + 2-Deoxy-D-ribose 1-phosphate (R02557, EC 2.4.2.1). Catalysed by purine-nucleoside phosphorylase: T261_3117.
Methanesulfonic acid <=> Sulfite. Methanesulfonic acid + Reduced FMN + Oxygen <=> FMN + Sulfite + H2O + Formaldehyde (R10206, EC 1.14.14.34, 1.14.14.5). Catalysed by alkanesulfonate monooxygenase: T261_6614.
Cob(I)yrinate a,c diamide <=> Adenosyl cobyrinate a,c diamide. Cob(I)yrinate a,c diamide + ATP <=> Adenosyl cobyrinate a,c diamide + Triphosphate (R05220, EC 2.5.1.17). Catalysed by cob(I)alamin adenosyltransferase: T261_2689; cob(I)alamin adenosyltransferase: T261_6291.
1-(5'-Phosphoribosyl)-5-amino-4-imidazolecarboxamide <=> 5-Amino-4-imidazolecarboxyamide. 1-(5'-Phosphoribosyl)-5-amino-4-imidazolecarboxamide + Diphosphate <=> 5-Amino-4-imidazolecarboxyamide + 5-Phospho-alpha-D-ribose 1-diphosphate (R04378, EC 2.4.2.7). Catalysed by adenine phosphoribosyltransferase: T261_6744.
Inosine <=> Hypoxanthine. Inosine + H2O <=> Hypoxanthine + D-Ribose (R01770, EC 3.2.2.2). Catalysed by inosine/uridine nucleosidase: T261_7401.
Hypoxanthine <=> Adenine. Adenine + H2O <=> Hypoxanthine + Ammonia (R01244, EC 3.5.4.2). Catalysed by adenine deaminase: T261_5623.
Hypoxanthine <=> Deoxyinosine. Deoxyinosine + Orthophosphate <=> Hypoxanthine + 2-Deoxy-D-ribose 1-phosphate (R02748, EC 2.4.2.1). Catalysed by purine-nucleoside phosphorylase: T261_3117.
IMP <=> Hypoxanthine. IMP + Diphosphate <=> Hypoxanthine + 5-Phospho-alpha-D-ribose 1-diphosphate (R01132, EC 2.4.2.8). Catalysed by hypoxanthine phosphoribosyltransferase: T261_3705.
IMP <=> GMP. IMP + Ammonia + NADP+ <=> GMP + NADPH + H+ (R01134, EC 1.7.1.7). Catalysed by GMP reductase: T261_6791.
Dimethylallyl diphosphate <=> tRNA containing 6-isopentenyladenosine. Dimethylallyl diphosphate + tRNA adenine <=> Diphosphate + tRNA containing 6-isopentenyladenosine (R01122, EC 2.5.1.75). Catalysed by tRNA dimethylallyltransferase: T261_2294.
3-Methyl-2-oxobutanoic acid <=> L-Valine. L-Valine + Pyruvate <=> 3-Methyl-2-oxobutanoic acid + L-Alanine (R01215, EC 2.6.1.66). Catalysed by alanine-synthesizing transaminase: T261_1092, T261_3053.
3-Methyl-2-oxobutanoic acid <=> L-Valine. L-Valine + H2O + NAD+ <=> 3-Methyl-2-oxobutanoic acid + Ammonia + NADH + H+ (R01434, EC 1.4.1.23). Catalysed by valine dehydrogenase (NAD+): T261_4453.
3-Methyl-2-oxobutanoic acid <=> [Dihydrolipoyllysine-residue (2-methylpropanoyl)transferase] S-(2-methylpropanoyl)dihydrolipoyllysine. 3-Methyl-2-oxobutanoic acid + Enzyme N6-(lipoyl)lysine <=> [Dihydrolipoyllysine-residue (2-methylpropanoyl)transferase] S-(2-methylpropanoyl)dihydrolipoyllysine + CO2 (R01701, EC 1.2.4.4). Catalysed by 2-oxoisovalerate dehydrogenase E1 component subunit alpha: T261_4201, T261_4217; 2-oxoisovalerate dehydrogenase E1 component subunit beta: T261_4202, T261_4218.
2-Oxobutanoate <=> 2-(alpha-Hydroxypropyl)thiamine diphosphate. 2-Oxobutanoate + Thiamin diphosphate <=> 2-(alpha-Hydroxypropyl)thiamine diphosphate + CO2 (R10996, EC 1.2.4.4). Catalysed by 2-oxoisovalerate dehydrogenase E1 component subunit alpha: T261_4201, T261_4217; 2-oxoisovalerate dehydrogenase E1 component subunit beta: T261_4202, T261_4218.
2-(alpha-Hydroxypropyl)thiamine diphosphate <=> Enzyme N6-(S-propyldihydrolipoyl)lysine. 2-(alpha-Hydroxypropyl)thiamine diphosphate + Enzyme N6-(lipoyl)lysine <=> Enzyme N6-(S-propyldihydrolipoyl)lysine + Thiamin diphosphate (R10997, EC 1.2.4.4). Catalysed by 2-oxoisovalerate dehydrogenase E1 component subunit alpha: T261_4201, T261_4217; 2-oxoisovalerate dehydrogenase E1 component subunit beta: T261_4202, T261_4218.
(S)-3-Methyl-2-oxopentanoic acid <=> [Dihydrolipoyllysine-residue (2-methylpropanoyl)transferase] S-(2-methylbutanoyl)dihydrolipoyllysine. (S)-3-Methyl-2-oxopentanoic acid + Enzyme N6-(lipoyl)lysine <=> [Dihydrolipoyllysine-residue (2-methylpropanoyl)transferase] S-(2-methylbutanoyl)dihydrolipoyllysine + CO2 (R04225, EC 1.2.4.4). Catalysed by 2-oxoisovalerate dehydrogenase E1 component subunit alpha: T261_4201, T261_4217; 2-oxoisovalerate dehydrogenase E1 component subunit beta: T261_4202, T261_4218.
(S)-2-Methylbutanoyl-CoA <=> [Dihydrolipoyllysine-residue (2-methylpropanoyl)transferase] S-(2-methylbutanoyl)dihydrolipoyllysine. (S)-2-Methylbutanoyl-CoA + Enzyme N6-(dihydrolipoyl)lysine <=> CoA + [Dihydrolipoyllysine-residue (2-methylpropanoyl)transferase] S-(2-methylbutanoyl)dihydrolipoyllysine (R03174, EC 2.3.1.168). Catalysed by 2-oxoisovalerate dehydrogenase E2 component (dihydrolipoyl transacylase): T261_4203, T261_4219.
alpha-D-Glucose <=> D-Fructose (R00878, EC 5.3.1.5). Catalysed by xylose isomerase: T261_1054.
D-Fructose <=> D-Fructose 6-phosphate. ATP + D-Fructose <=> ADP + D-Fructose 6-phosphate (R00760, EC 2.7.1.4). Catalysed by fructokinase: T261_6222.
D-Fructose 1-phosphate <=> Glycerone phosphate. D-Fructose 1-phosphate <=> Glycerone phosphate + D-Glyceraldehyde (R02568, EC 4.1.2.13). Catalysed by fructose-bisphosphate aldolase, class II: T261_1255, T261_4396.
D-Mannose <=> D-Mannose 6-phosphate. Protein N(pi)-phospho-L-histidine + D-Mannose <=> Protein histidine + D-Mannose 6-phosphate (R02630, EC 2.7.1.191). Catalysed by mannose PTS system EIIBCA component: T261_5081.
alpha-D-Glucose <=> beta-D-Glucose (R01602, EC 5.1.3.3). Catalysed by aldose 1-epimerase: T261_4394.
beta-D-Glucose <=> beta-D-Glucose 6-phosphate. ATP + beta-D-Glucose <=> ADP + beta-D-Glucose 6-phosphate (R01600, EC 2.7.1.2). Catalysed by glucokinase: T261_1814, T261_3424, T261_6041, T261_6920.
beta-D-Glucose <=> beta-D-Glucose 6-phosphate. Polyphosphate + beta-D-Glucose <=> Polyphosphate + beta-D-Glucose 6-phosphate (R02187, EC 2.7.1.63). Catalysed by polyphosphate glucokinase: T261_2984.
alpha-D-Glucose 6-phosphate <=> alpha-D-Glucose. Protein N(pi)-phospho-L-histidine + D-Glucose <=> Protein histidine + alpha-D-Glucose 6-phosphate (R02738, EC 2.7.1.199). Catalysed by sugar PTS system EIIA component: T261_07492.
CTP <=> CMP. CTP + H2O <=> CMP + Diphosphate (R00515, EC 3.6.1.-). Catalysed by nucleoside triphosphate pyrophosphatase: T261_3103.
CMP <=> Cytidine. CMP + H2O <=> Cytidine + Orthophosphate (R00511, EC 3.1.3.5). Catalysed by 5'-nucleotidase: T261_3530, T261_6682; 5'-nucleotidase: T261_5257.
Cytidine <=> Uridine. Cytidine + H2O <=> Uridine + Ammonia (R01878, EC 3.5.4.5). Catalysed by cytidine deaminase: T261_3141.
Uridine <=> Uracil. Uridine + H2O <=> Uracil + D-Ribose (R01080, EC 3.2.2.3). Catalysed by inosine/uridine nucleosidase: T261_7401.
Uracil <=> Cytosine. Cytosine + H2O <=> Uracil + Ammonia (R00974, EC 3.5.4.1). Catalysed by cytosine/creatinine deaminase: T261_4639; cytosine/creatinine deaminase: T261_4540.
CMP <=> Cytidine. ATP + Cytidine <=> ADP + CMP (R00513, EC 2.7.1.48). Catalysed by uridine kinase: T261_0113, T261_3128.
CMP <=> Cytidine. UTP + Cytidine <=> UDP + CMP (R00516). Catalysed by uridine kinase: T261_0113, T261_3128.
CMP <=> Cytidine. GTP + Cytidine <=> GDP + CMP (R00517, EC 2.7.1.48). Catalysed by uridine kinase: T261_0113, T261_3128.
CMP <=> Cytidine. dATP + Cytidine <=> dADP + CMP (R01548). Catalysed by uridine kinase: T261_0113, T261_3128.
CMP <=> Cytidine. dGTP + Cytidine <=> dGDP + CMP (R02091). Catalysed by uridine kinase: T261_0113, T261_3128.
CMP <=> Cytidine. dCTP + Cytidine <=> dCDP + CMP (R02371). Catalysed by uridine kinase: T261_0113, T261_3128.
CMP <=> Cytidine. dUTP + Cytidine <=> dUDP + CMP (R02372). Catalysed by uridine kinase: T261_0113, T261_3128.
CDP <=> CMP. ATP + CMP <=> ADP + CDP (R00512, EC 2.7.4.25). Catalysed by CMP/dCMP kinase: T261_6408.
dCTP <=> dUTP. dCTP + H2O <=> dUTP + Ammonia (R02325, EC 3.5.4.13). Catalysed by dCTP deaminase: T261_4365.
dUDP <=> dUMP. ATP + dUMP <=> ADP + dUDP (R02098, EC 2.7.4.9). Catalysed by dTMP kinase: T261_3764.
Cadaverine <=> 5-Aminopentanal. Cadaverine + H2O + Oxygen <=> 5-Aminopentanal + Ammonia + Hydrogen peroxide (R06740, EC 1.4.3.21). Catalysed by primary-amine oxidase: T261_6537.
L-Serine <=> D-Serine (R00589, EC 5.1.1.10). Catalysed by amino-acid racemase: T261_0165.
L-Serine <=> Dehydroalanine. L-Serine <=> Dehydroalanine + H2O (R00590, EC 4.3.1.17). Catalysed by L-serine dehydratase: T261_2603.
L-Serine <=> L-Cysteine. L-Serine + Hydrogen sulfide <=> L-Cysteine + H2O (R00891, EC 4.2.1.22). Catalysed by cystathionine beta-synthase: T261_07848, T261_5014.
L-Serine <=> 5,10-Methylenetetrahydromethanopterin. L-Serine + 5,6,7,8-Tetrahydromethanopterin <=> 5,10-Methylenetetrahydromethanopterin + Glycine + H2O (R09099, EC 2.1.2.1). Catalysed by glycine hydroxymethyltransferase: T261_2601, T261_2705, T261_3190.
D-Glycerate <=> 2-Hydroxy-3-oxopropanoate. D-Glycerate + NAD+ <=> 2-Hydroxy-3-oxopropanoate + NADH + H+ (R01745, EC 1.1.1.60). Catalysed by 2-hydroxy-3-oxopropionate reductase: T261_01960, T261_0492.
D-Glycerate <=> 2-Hydroxy-3-oxopropanoate. D-Glycerate + NADP+ <=> 2-Hydroxy-3-oxopropanoate + NADPH + H+ (R01747, EC 1.1.1.60). Catalysed by 2-hydroxy-3-oxopropionate reductase: T261_01960, T261_0492.
Chitin <=> N-Acetyl-D-glucosamine. Chitin + H2O <=> N-Acetyl-D-glucosamine + Chitin (R01206, EC 3.2.1.14). Catalysed by chitinase: T261_0176, T261_0667, T261_3043, T261_8017.
Chitosan <=> D-Glucosaminide. Chitosan + H2O <=> D-Glucosaminide + Chitosan (R02833, EC 3.2.1.132). Catalysed by chitosanase: T261_1844.
Chitin <=> Chitobiose. Chitin + H2O <=> Chitobiose + Chitin (R02334, EC 3.2.1.14). Catalysed by chitinase: T261_0176, T261_0667, T261_3043, T261_8017.
Chitobiose <=> N-Acetyl-D-glucosamine. Chitobiose + H2O <=> 2 N-Acetyl-D-glucosamine (R00022, EC 3.2.1.52). Catalysed by beta-N-acetylhexosaminidase: T261_2813, T261_5328; hexosaminidase: T261_3164, T261_5157, T261_5311.
Uroporphyrinogen I <=> Coproporphyrinogen I. Uroporphyrinogen I <=> Coproporphyrinogen I + 4 CO2 (R04972, EC 4.1.1.37). Catalysed by uroporphyrinogen decarboxylase: T261_2034.
Protoporphyrin <=> Magnesium protoporphyrin. ATP + Protoporphyrin + Magnesium cation + H2O <=> ADP + Orthophosphate + Magnesium protoporphyrin + 2 H+ (R03877, EC 6.6.1.1). Catalysed by magnesium chelatase subunit D: T261_6292.
Heme <=> Heme O. Heme + H2O + trans,trans-Farnesyl diphosphate <=> Heme O + Diphosphate (R07411, EC 2.5.1.141). Catalysed by heme o synthase: T261_6246.
Heme O <=> Heme A. Heme O + H2O + 2 Acceptor <=> Heme A + 2 Reduced acceptor (R07412, EC 1.17.99.9). Catalysed by heme a synthase: T261_6249.
Heme <=> Biliverdin. Heme + 6 Reduced ferredoxin + 3 Oxygen + 6 H+ <=> Biliverdin + Fe2+ + CO + 6 Oxidized ferredoxin + 3 H2O (R11579, EC 1.14.15.20). Catalysed by heme oxygenase (biliverdin-producing, ferredoxin): T261_5887.
Hydroxyproline <=> L-1-Pyrroline-3-hydroxy-5-carboxylate. Hydroxyproline + NAD+ <=> L-1-Pyrroline-3-hydroxy-5-carboxylate + NADH + H+ (R03291, EC 1.5.1.2). Catalysed by pyrroline-5-carboxylate reductase: T261_3620, T261_8034.
Hydroxyproline <=> L-1-Pyrroline-3-hydroxy-5-carboxylate. Hydroxyproline + NADP+ <=> L-1-Pyrroline-3-hydroxy-5-carboxylate + NADPH + H+ (R03293, EC 1.5.1.2). Catalysed by pyrroline-5-carboxylate reductase: T261_3620, T261_8034.
L-Proline <=> D-Proline (R01255, EC 5.1.1.4). Catalysed by proline racemase: T261_7580.
UMP <=> UTP. UTP + H2O <=> UMP + Diphosphate (R00662, EC 3.6.1.-). Catalysed by nucleoside triphosphate pyrophosphatase: T261_3103.
UMP <=> Uridine. UMP + H2O <=> Uridine + Orthophosphate (R00963, EC 3.1.3.5). Catalysed by 5'-nucleotidase: T261_3530, T261_6682; 5'-nucleotidase: T261_5257.
UMP <=> Uracil. UMP + Diphosphate <=> Uracil + 5-Phospho-alpha-D-ribose 1-diphosphate (R00966, EC 2.4.2.9). Catalysed by uracil phosphoribosyltransferase: T261_3909; pyrimidine operon attenuation protein / uracil phosphoribosyltransferase: T261_6769.
UMP <=> Uridine. UTP + Uridine <=> UDP + UMP (R00967). Catalysed by uridine kinase: T261_0113, T261_3128.
UMP <=> Uridine. GTP + Uridine <=> GDP + UMP (R00968, EC 2.7.1.48). Catalysed by uridine kinase: T261_0113, T261_3128.
UMP <=> Uridine. ITP + Uridine <=> IDP + UMP (R00970). Catalysed by uridine kinase: T261_0113, T261_3128.
UMP <=> Uridine. dGTP + Uridine <=> dGDP + UMP (R01880). Catalysed by uridine kinase: T261_0113, T261_3128.
UMP <=> Uridine. dTTP + Uridine <=> dTDP + UMP (R02097). Catalysed by uridine kinase: T261_0113, T261_3128.
UMP <=> Uridine. dCTP + Uridine <=> dCDP + UMP (R02327). Catalysed by uridine kinase: T261_0113, T261_3128.
UMP <=> Uridine. dUTP + Uridine <=> dUDP + UMP (R02332). Catalysed by uridine kinase: T261_0113, T261_3128.
Riboflavin <=> FMN. FMN + H2O <=> Riboflavin + Orthophosphate (R00548, EC 3.1.3.2). Catalysed by tartrate-resistant acid phosphatase type 5: T261_1134.
Thiamin diphosphate <=> Thiamin monophosphate. Thiamin diphosphate + H2O <=> Thiamin monophosphate + Orthophosphate (R00615, EC 3.6.1.15, 3.6.1.-). Catalysed by nucleoside-triphosphatase: T261_0219; ribosome biogenesis GTPase / thiamine phosphate phosphatase: T261_1893, T261_2833.
Thiamin diphosphate <=> Thiamin triphosphate. Thiamin diphosphate + ADP <=> Thiamin triphosphate + AMP (R11319, EC 2.7.4.3). Catalysed by adenylate kinase: T261_4685.
1-Phosphatidyl-D-myo-inositol <=> Inositol 1-phosphate. 1-Phosphatidyl-D-myo-inositol + H2O <=> Inositol 1-phosphate + 1,2-Diacyl-sn-glycerol (R03332, EC 3.1.4.3, 4.6.1.13). Catalysed by phospholipase C: T261_1921, T261_4538; 1-phosphatidylinositol phosphodiesterase: T261_1098.
Inositol 1-phosphate <=> myo-Inositol. Inositol 1-phosphate + H2O <=> myo-Inositol + Orthophosphate (R01185, EC 3.1.3.25). Catalysed by myo-inositol-1(or 4)-monophosphatase: T261_2168.
myo-Inositol <=> 2,4,6/3,5-Pentahydroxycyclohexanone. myo-Inositol + NAD+ <=> 2,4,6/3,5-Pentahydroxycyclohexanone + NADH + H+ (R01183, EC 1.1.1.18). Catalysed by myo-inositol 2-dehydrogenase / D-chiro-inositol 1-dehydrogenase: T261_5340, T261_5346.
2,4,6/3,5-Pentahydroxycyclohexanone <=> 3D-3,5/4-Trihydroxycyclohexane-1,2-dione. 2,4,6/3,5-Pentahydroxycyclohexanone <=> 3D-3,5/4-Trihydroxycyclohexane-1,2-dione + H2O (R02782, EC 4.2.1.44). Catalysed by inosose dehydratase: T261_5347.
3D-3,5/4-Trihydroxycyclohexane-1,2-dione <=> 5-Deoxy-D-glucuronate. 3D-3,5/4-Trihydroxycyclohexane-1,2-dione + H2O <=> 5-Deoxy-D-glucuronate (R08603, EC 3.7.1.22). Catalysed by 3D-(3,5/4)-trihydroxycyclohexane-1,2-dione acylhydrolase (decyclizing): T261_5351.
5-Deoxy-D-glucuronate <=> 2-Deoxy-5-keto-D-gluconic acid (R08503, EC 5.3.1.30). Catalysed by 5-deoxy-glucuronate isomerase: T261_5350.
1-Phosphatidyl-D-myo-inositol <=> Phosphatidyl-myo-inositol monomannoside. GDP-D-mannose + 1-Phosphatidyl-D-myo-inositol <=> GDP + Phosphatidyl-myo-inositol monomannoside (R12038, EC 2.4.1.345). Catalysed by phosphatidyl-myo-inositol alpha-mannosyltransferase: T261_6732.
Phosphatidyl-myo-inositol monomannoside <=> Triacylated phosphatidyl-myo-inositol monomannoside. Acyl-CoA + Phosphatidyl-myo-inositol monomannoside <=> CoA + Triacylated phosphatidyl-myo-inositol monomannoside (R12039, EC 2.3.1.265). Catalysed by phosphatidylinositol dimannoside acyltransferase: T261_6731.
Triacylated phosphatidyl-myo-inositol monomannoside <=> Triacylated phosphatidyl-myo-inositol dimannoside. GDP-D-mannose + Triacylated phosphatidyl-myo-inositol monomannoside <=> GDP + Triacylated phosphatidyl-myo-inositol dimannoside (R12041, EC 2.4.1.346). Catalysed by phosphatidyl-myo-inositol dimannoside synthase: T261_6035, T261_6521.
Triacylated phosphatidyl-myo-inositol dimannoside <=> Triacylated phosphatidyl-myo-inositol trimannoside. GDP-D-mannose + Triacylated phosphatidyl-myo-inositol dimannoside <=> GDP + Triacylated phosphatidyl-myo-inositol trimannoside (R11994, EC 2.4.1.-). Catalysed by alpha-1,6-mannosyltransferase: T261_7172.
Phosphatidyl-myo-inositol monomannoside <=> Phosphatidyl-myo-inositol dimannoside. GDP-D-mannose + Phosphatidyl-myo-inositol monomannoside <=> GDP + Phosphatidyl-myo-inositol dimannoside (R12040, EC 2.4.1.346). Catalysed by phosphatidyl-myo-inositol dimannoside synthase: T261_6035, T261_6521.
Phosphatidyl-myo-inositol dimannoside <=> Triacylated phosphatidyl-myo-inositol dimannoside. Acyl-CoA + Phosphatidyl-myo-inositol dimannoside <=> CoA + Triacylated phosphatidyl-myo-inositol dimannoside (R12042, EC 2.3.1.265). Catalysed by phosphatidylinositol dimannoside acyltransferase: T261_6731.
Menaquinone <=> Menaquinol. Menaquinone + H+ + NADH <=> Menaquinol + NAD+ (R02964, EC 1.6.5.2). Catalysed by NAD(P)H dehydrogenase (quinone): T261_0246, T261_3951; NAD(P)H dehydrogenase (quinone): T261_3725; NAD(P)H dehydrogenase (quinone): T261_4613.
4-Hydroxybenzoate <=> 3,4-Dihydroxybenzoate. 4-Hydroxybenzoate + Oxygen + NADPH + H+ <=> 3,4-Dihydroxybenzoate + NADP+ + H2O (R01298, EC 1.14.13.2). Catalysed by p-hydroxybenzoate 3-monooxygenase: T261_1949.
2-Polyprenyl-6-methoxy-1,4-benzoquinone <=> 2-Polyprenyl-3-methyl-6-methoxy-1,4-benzoquinone. 2-Polyprenyl-6-methoxy-1,4-benzoquinone + S-Adenosyl-L-methionine <=> 2-Polyprenyl-3-methyl-6-methoxy-1,4-benzoquinone + S-Adenosyl-L-homocysteine (R08774). Catalysed by demethylmenaquinone methyltransferase / 2-methoxy-6-polyprenyl-1,4-benzoquinol methylase: T261_4582.
Links Ubiquinol and Ubiquinone. 2 Ubiquinol + Oxygen + 4 H+ <=> 2 Ubiquinone + 2 H2O + 4 H+ (R11325, EC 7.1.1.7). Catalysed by cytochrome bd ubiquinol oxidase subunit I: T261_4077; cytochrome bd ubiquinol oxidase subunit II: T261_4076.
meso-2,6-Diaminoheptanedioate <=> UDP-N-acetylmuramoyl-L-alanyl-gamma-D-glutamyl-meso-2,6-diaminopimelate. ATP + UDP-N-acetylmuramoyl-L-alanyl-D-glutamate + meso-2,6-Diaminoheptanedioate <=> ADP + Orthophosphate + UDP-N-acetylmuramoyl-L-alanyl-gamma-D-glutamyl-meso-2,6-diaminopimelate (R02788, EC 6.3.2.13). Catalysed by UDP-N-acetylmuramoyl-L-alanyl-D-glutamate--2,6-diaminopimelate ligase: T261_6083.
UDP-N-acetylmuramoyl-L-alanyl-gamma-D-glutamyl-meso-2,6-diaminopimelate <=> UDP-N-acetylmuramoyl-L-alanyl-D-glutamyl-6-carboxy-L-lysyl-D-alanyl-D-alanine. ATP + UDP-N-acetylmuramoyl-L-alanyl-gamma-D-glutamyl-meso-2,6-diaminopimelate + D-Alanyl-D-alanine <=> ADP + Orthophosphate + UDP-N-acetylmuramoyl-L-alanyl-D-glutamyl-6-carboxy-L-lysyl-D-alanyl-D-alanine (R04617, EC 6.3.2.10). Catalysed by UDP-N-acetylmuramoyl-tripeptide--D-alanyl-D-alanine ligase: T261_6084.
UDP-N-acetylmuramoyl-L-alanyl-D-glutamyl-6-carboxy-L-lysyl-D-alanyl-D-alanine <=> Undecaprenyl-diphospho-N-acetylmuramoyl-L-alanyl-D-glutamyl-meso-2,6-diaminopimeloyl-D-alanyl-D-alanine. UDP-N-acetylmuramoyl-L-alanyl-D-glutamyl-6-carboxy-L-lysyl-D-alanyl-D-alanine + di-trans,poly-cis-Undecaprenyl phosphate <=> UMP + Undecaprenyl-diphospho-N-acetylmuramoyl-L-alanyl-D-glutamyl-meso-2,6-diaminopimeloyl-D-alanyl-D-alanine (R05630, EC 2.7.8.13). Catalysed by phospho-N-acetylmuramoyl-pentapeptide-transferase: T261_6085.
Undecaprenyl-diphospho-N-acetylmuramoyl-L-alanyl-D-glutamyl-meso-2,6-diaminopimeloyl-D-alanyl-D-alanine <=> Undecaprenyl-diphospho-N-acetylmuramoyl-(N-acetylglucosamine)-L-alanyl-D-glutamyl-meso-2,6-diaminopimeloyl-D-alanyl-D-alanine. Undecaprenyl-diphospho-N-acetylmuramoyl-L-alanyl-D-glutamyl-meso-2,6-diaminopimeloyl-D-alanyl-D-alanine + UDP-N-acetyl-alpha-D-glucosamine <=> Undecaprenyl-diphospho-N-acetylmuramoyl-(N-acetylglucosamine)-L-alanyl-D-glutamyl-meso-2,6-diaminopimeloyl-D-alanyl-D-alanine + UDP (R05032, EC 2.4.1.227). Catalysed by UDP-N-acetylglucosamine--N-acetylmuramyl-(pentapeptide) pyrophosphoryl-undecaprenol N-acetylglucosamine transferase: T261_2653, T261_6088.
Sucrose <=> D-Glucose + D-Fructose. Sucrose + H2O <=> D-Fructose + D-Glucose (R00801, EC 3.2.1.20). Catalysed by alpha-glucosidase: T261_1683, T261_5920, T261_5925, T261_7215, T261_8471.
